Lysine degradation in Kitasatospora setae (strain ATCC 33774 / DSM 43861 / JCM 3304 / KCC A-0304 / NBRC 14216 / KM-6054)
Subsystem of Path2Models BMID000000141454, a genome-scale metabolic model of Kitasatospora setae (strain ATCC 33774 / DSM 43861 / JCM 3304 / KCC A-0304 / NBRC 14216 / KM-6054). It holds 13 reactions and 28 genes.
The model assigns no subsystems; reactions are grouped by the KEGG pathway of their KEGG reaction, so a group may be only a fragment of its pathway. Arrows are two-way because the pipeline did not curate directions.

- H(+) + NADH(2-) + acetoacetyl-CoA(4-) <=> (S)-3-hydroxybutanoyl-CoA(4-) + NAD(+) in the intracellular. (S)-3-Hydroxybutanoyl-CoA:NAD+ oxidoreductase (EC 1.1.1.157, 1.1.1.211, 1.1.1.35), encoded by KSE_18890 or KSE_15130 or KSE_56530 or KSE_73490.
- H2O + crotonoyl-CoA(4-) <=> (S)-3-hydroxybutanoyl-CoA(4-) in the intracellular. (S)-3-Hydroxybutanoyl-CoA hydro-lyase (EC 4.2.1.-, 4.2.1.116, 4.2.1.17, 4.2.1.55), encoded by KSE_16740 or KSE_18890 or KSE_61760 or KSE_61770 or MetaCyc_GJFD_1658_MONOMER or MetaCyc_GJFD_4851_MONOMER or MetaCyc_GJFD_5467_MONOMER or MetaCyc_GJFD_6184_MONOMER or MetaCyc_GJFD_6185_MONOMER or MetaCyc_GJFD_6419_MONOMER or MetaCyc_GJFD_7407_MONOMER or MetaCyc_GJFD_7487_MONOMER.
- H(+) + NADH(2-) + crotonoyl-CoA(4-) <=> butanoyl-CoA + NAD(+) in the intracellular. Butanoyl-CoA:(acceptor) 2,3-oxidoreductase (EC 1.3.1.44, 1.3.8.1, 1.3.99.2), encoded by KSE_12570 or KSE_58080 or MetaCyc_GJFD_5663_MONOMER or MetaCyc_GJFD_6558_MONOMER or MetaCyc_GJFD_7046_MONOMER.
- H(+) + crotonoyl-CoA(4-) + NADPH <=> butanoyl-CoA + NADP(+) in the intracellular. butanoyl-CoA:NADP+ 2,3-oxidoreductase (EC 1.3.1.86), no gene assigned.
- H2O + N(6)-hydroxy-L-lysine zwitterion + NADP(+) <=> dioxygen + NADPH + L-lysinium(1+) in the intracellular. L-lysine,NADPH:oxygen oxidoreductase (6-hydroxylating) (EC 1.14.13.59), encoded by KSE_53820.
- L-lysinium(1+) <=> (3S)-3,6-diammoniohexanoate in the intracellular. L-Lysine 2,3-aminomutase (EC 5.4.3.2), encoded by MetaCyc_GJFD_6065_MONOMER.
- (3S)-3,6-diammoniohexanoate <=> (3S,5S)-3,5-diammoniohexanoate in the intracellular. (3S)-3,6-Diaminohexanoate 5,6-aminomutase (EC 5.4.3.3), no gene assigned.
- H(+) + NADH(2-) + NH4(+) + (5S)-5-amino-3-oxohexanoic acid zwitterion <=> (3S,5S)-3,5-diammoniohexanoate + H2O + NAD(+) in the intracellular. L-erythro-3,5-diaminohexanoate:NAD+ oxidoreductase (deaminating) (EC 1.4.1.11, 1.4.1.-), no gene assigned.
- CoA + acetoacetyl-CoA(4-) <=> 2 acetyl-CoA(4-) in the intracellular. Acetyl-CoA:acetyl-CoA C-acetyltransferase (EC 2.3.1.16, 2.3.1.9), encoded by KSE_18900 or KSE_47240 or KSE_50380.
- 2 H(+) + 2-oxoadipate(2-) + Enzyme N6-(lipoyl)lysine <=> CO(2) + [Dihydrolipoyllysine-residue succinyltransferase] S-glutaryldihydrolipoyllysine in the intracellular. 2-Oxoadipate:lipoamde 2-oxidoreductase(decarboxylating and acceptor-succinylating) (EC 1.2.4.2), encoded by KSE_49630.
- dihydrolipoylprotein + glutaryl-CoA(5-) <=> CoA + [Dihydrolipoyllysine-residue succinyltransferase] S-glutaryldihydrolipoyllysine in the intracellular. Glutaryl-CoA:dihydrolipoamide S-succinyltransferase (EC 2.3.1.61), encoded by KSE_22170.
- CO(2) + crotonoyl-CoA(4-) + a reduced electron-transfer flavoprotein <=> Electron-transferring flavoprotein + glutaryl-CoA(5-) in the intracellular. Glutaryl-CoA:(acceptor) 2,3-oxidoreductase (decarboxylating) (EC 1.3.8.6, 1.3.99.7), encoded by KSE_61860.
- NH4(+) + crotonoyl-CoA(4-) <=> L-3-aminobutanoyl-CoA(3-) in the intracellular. L-3-Aminobutyryl-CoA ammonia-lyase (EC 4.3.1.14), no gene assigned.